Phospholipid Biosynthesis (SMP0454426)

Organism: Bacteroides faecis MAJ27
Category: Metabolite Pathway / Metabolic
Propagated by homology from SMP0001017

Summary
Phospholipids are membrane components in E. coli. The major phospholipids of E. coli are phosphatidylethanolamine, phosphatidylglycerol, and cardiolipin. All phospholipids contain sn-glycerol-3-phosphate esterified with fatty acids at the sn-1 and sn-2 positions. The reaction starts from a glycerone phosphate (dihydroxyacetone phosphate) produced in glycolysis. The glycerone phosphate is transformed into an sn-glycerol 3-phosphate (glycerol 3 phosphate) by NADPH-driven glycerol-3-phosphate dehydrogenase. sn-Glycerol 3-phosphate is transformed to a 1-acyl-sn-glycerol 3-phosphate (lysophosphatidic acid). This can be achieved by an sn-glycerol-3-phosphate acyltransferase that interacts either with a long-chain acyl-CoA or with an acyl-[acp]. The 1-acyl-sn-glycerol 3-phosphate is transformed into a 1,2-diacyl-sn-glycerol 3-phosphate (phosphatidic acid) through a 1-acylglycerol-3-phosphate O-acyltransferase. This compound is then converted into a CPD-diacylglycerol through a CTP phosphatidate cytididyltransferase. CPD-diacylglycerol can be transformed either into an L-1-phosphatidylserine or an L-1-phosphatidylglycerol-phosphate through a phosphatidylserine synthase or a phosphatidylglycerophosphate synthase, respectively. The L-1-phosphatidylserine transforms into L-1-phosphatidylethanolamine through a phosphatidylserine decarboxylase. On the other hand, L-1-phosphatidylglycerol-phosphate gets transformed into an L-1-phosphatidyl-glycerol through a phosphatidylglycerophosphatase. These 2 products combine to produce a cardiolipin and an ethanolamine. The L-1 phosphatidyl-glycerol can also interact with cardiolipin synthase resulting in a glycerol and a cardiolipin.